Cardiolipin Biosynthesis CL(18:1(9Z)/18:3(9Z,12Z,15Z)/18:3(9Z,12Z,15Z)/22:1(13Z)) (SMP0099471, PW100494)

Organism: Drosophila melanogaster
Category: Metabolic

Reactions:
1. NADH + Dihydroxyacetone phosphate + Hydrogen Ion => NAD + Glycerol 3-phosphate; enzyme: Glycerol-3-phosphate dehydrogenase [NAD(+)], cytoplasmic (Gpdh)
2. Oleoyl-CoA + Glycerol 3-phosphate => Coenzyme A + LPA(18:1(9Z)/0:0); enzyme: BcDNA.GH07066 (mino)
3. LPA(18:1(9Z)/0:0) + alpha-Linolenoyl-CoA => Coenzyme A + PA(18:1(9Z)/18:3(9Z,12Z,15Z)); enzyme: 1-acyl-sn-glycerol-3-phosphate acyltransferase (Agpat1)
4. Transport: PA(18:1(9Z)/18:3(9Z,12Z,15Z)) [Mitochondrial Outer Membrane] => PA(18:1(9Z)/18:3(9Z,12Z,15Z)) [Mitochondrial Inner Membrane]
5. Cytidine triphosphate + PA(18:1(9Z)/18:3(9Z,12Z,15Z)) => CDP-DG(18:1(9Z)/18:3(9Z,12Z,15Z)) + Pyrophosphate; enzyme: Phosphatidate cytidylyltransferase (CdsA-RA); EC 2.7.7.41
6. CDP-DG(18:1(9Z)/18:3(9Z,12Z,15Z)) + Glycerol 3-phosphate => Cytidine monophosphate + PGP(18:1(9Z)/18:3(9Z,12Z,15Z)); enzyme: CDP-diacylglycerol--glycerol-3-phosphate 3-phosphatidyltransferase (PL D); EC 2.7.8.5
7. Water + PGP(18:1(9Z)/18:3(9Z,12Z,15Z)) => PG(18:1(9Z)/18:3(9Z,12Z,15Z)) + Phosphate; enzyme: Phosphatidylglycerophosphatase and protein-tyrosine phosphatase 1 (PTPMT1)
8. PG(18:1(9Z)/18:3(9Z,12Z,15Z)) + CDP-DG(18:3(9Z,12Z,15Z)/22:1(13Z)) => Cytidine monophosphate + CL(18:1(9Z)/18:3(9Z,12Z,15Z)/18:3(9Z,12Z,15Z)/22:1(13Z)); enzyme: Probable cardiolipin synthase (CMP-forming) (CLS)

Linked pathways:
Glycolysis via Dihydroxyacetone phosphate

Proteins:
Phosphatidate cytidylyltransferase (CdsA-RA, B6IDT4); BcDNA.GH07066 (mino, Q9Y137); 1-acyl-sn-glycerol-3-phosphate acyltransferase (Agpat1, Q9VYJ4); Glycerol-3-phosphate dehydrogenase [NAD(+)], cytoplasmic (Gpdh, Q9VML0); CDP-diacylglycerol--glycerol-3-phosphate 3-phosphatidyltransferase (PL D, Q9VE36); Phosphatidylglycerophosphatase and protein-tyrosine phosphatase 1 (PTPMT1, Q9VCI6); Probable cardiolipin synthase (CMP-forming) (CLS, Q9VBN4)

Metabolites:
CDP-DG(18:1(9Z)/18:3(9Z,12Z,15Z)); CDP-DG(18:3(9Z,12Z,15Z)/22:1(13Z)); CL(18:1(9Z)/18:3(9Z,12Z,15Z)/18:3(9Z,12Z,15Z)/22:1(13Z)); Coenzyme A; Cytidine monophosphate; Cytidine triphosphate; Dihydroxyacetone phosphate; Glycerol 3-phosphate; Hydrogen Ion; LPA(18:1(9Z)/0:0); NAD; NADH; Oleoyl-CoA; PA(18:1(9Z)/18:3(9Z,12Z,15Z)); PG(18:1(9Z)/18:3(9Z,12Z,15Z)); PGP(18:1(9Z)/18:3(9Z,12Z,15Z)); Phosphate; Pyrophosphate; Water; alpha-Linolenoyl-CoA

Description:
Cardiolipin (CL) is an important component of the inner mitochondrial membrane where it constitutes about 20% of the total lipid composition. It is essential for the optimal function of numerous enzymes that are involved in mitochondrial energy metabolism (Wikipedia). Cardiolipin biosynthesis occurs mainly in the mitochondria, but there also exists an alternative synthesis route for CDP-diacylglycerol that takes place in the endoplasmic reticulum. This second route may supplement this pathway. All membrane-localized enzymes are coloured dark green in the image. First, dihydroxyacetone phosphate (or glycerone phosphate) from glycolysis is used by the cytosolic enzyme glycerol-3-phosphate dehydrogenase [NAD(+)] to synthesize sn-glycerol 3-phosphate. Second, the mitochondrial outer membrane enzyme glycerol-3-phosphate acyltransferase esterifies an acyl-group to the sn-1 position of sn-glycerol 3-phosphate to form 1-acyl-sn-glycerol 3-phosphate (lysophosphatidic acid or LPA). Third, the enzyme 1-acyl-sn-glycerol-3-phosphate acyltransferase converts LPA into phosphatidic acid (PA or 1,2-diacyl-sn-glycerol 3-phosphate) by esterifying an acyl-group to the sn-2 position of the glycerol backbone. PA is then transferred to the inner mitochondrial membrane to continue cardiolipin synthesis. Fourth, magnesium-dependent phosphatidate cytidylyltransferase catalyzes the conversion of PA into CDP-diacylglycerol. Fifth, CDP-diacylglycerol--glycerol-3-phosphate 3-phosphatidyltransferase synthesizes phosphatidylglycerophosphate (PGP). Sixth, phosphatidylglycerophosphatase and protein-tyrosine phosphatase dephosphorylates PGP to form phosphatidylglycerol (PG). Last, cardiolipin synthase catalyzes the synthesis of cardiolipin by transferring a phosphatidyl group from a second CDP-diacylglycerol to PG. It requires a divalent metal cation cofactor.